One subsystem of bin_022 (David-Lee86/min-com-choc), a genome-scale metabolic model of an organism or community that the file does not name: 9 reactions and 7 genes.

- D-ribulose 5-phosphate -> H+ + formate + 1-deoxy-L-glycero-tetrulose 4-phosphate in the cytosol. 3,4-Dihydroxy-2-butanone 4-phosphate synthase, encoded by bin_022_contig69_5793_6833_-.
- 5-amino-6-(D-ribitylamino)uracil + 1-deoxy-L-glycero-tetrulose 4-phosphate -> H+ + 6,7-dimethyl-8-(1-D-ribityl)lumazine + phosphate + 2 H2O in the cytosol. 6,7-Dimethyl-8-(1-D-ribityl)lumazine:6,7-dimethyl-8-(1-D-ribityl), encoded by bin_022_contig69_5317_5796_-.
- H+ + 2 6,7-dimethyl-8-(1-D-ribityl)lumazine -> 5-amino-6-(D-ribitylamino)uracil + riboflavin in the cytosol. 6,7-Dimethyl-8-(1-D-ribityl)lumazine:6,7-dimethyl-8-(1-D-ribityl), encoded by (bin_022_contig69_7042_8016_-) or (bin_022_contig53_2_181_-).
- ATP + riboflavin -> FMN + ADP + H+ in the cytosol. ATP:riboflavin 5'-phosphotransferase, encoded by (bin_022_contig107_2138_3001_-) or (bin_022_contig34_50851_51144_+).
- FMN + ATP + H+ <-> FAD + diphosphate in the cytosol. ATP:FMN adenylyltransferase, encoded by (bin_022_contig107_2138_3001_-) or (bin_022_contig34_50851_51144_+).
- 4 H2O + GTP -> 3 H+ + 2 phosphate + 2,5-diamino-6-(5-phospho-D-ribosylamino)pyrimidin-4(3H)-one + formate in the cytosol. GTP 7,8-8,9-dihydrolase (pyrophosphate-forming), encoded by bin_022_contig69_5793_6833_-.
- H+ + H2O + 2,5-diamino-6-(5-phospho-D-ribosylamino)pyrimidin-4(3H)-one -> 5-amino-6-(5-phospho-D-ribosylamino)uracil + ammonium in the cytosol. 2,5-Diamino-6-hydroxy-4-(5-phosphoribosylamino)-pyrimidine, encoded by bin_022_contig53_226_1260_-.
- 5-amino-6-(5-phospho-D-ribosylamino)uracil + NADPH + H+ -> 5-amino-6-(5-phospho-D-ribitylamino)uracil + NADP+ in the cytosol. 5-amino-6-(5-phosphoribitylamino)uracil:NADP+ 1'-oxidoreductase, encoded by bin_022_contig53_226_1260_-.
- 5-amino-6-(5-phospho-D-ribitylamino)uracil + H2O -> 5-amino-6-(D-ribitylamino)uracil + phosphate in the cytosol. pyrimidine phosphatase, no gene assigned.

Subsystem: flavin biosynthesis I (bacteria and plants)